Organism: Mus musculus
Category: Metabolite Pathway / Metabolic

Description
A triglyceride (TG, triacylglycerol, TAG, or triacylglyceride) is an ester derived from glycerol and three fatty acids. Triglycerides are the main constituents of body fat in humans and other animals, as well as vegetable fat. They are also present in the blood to enable the bidirectional transference of adipose fat and blood glucose from the liver, and are a major component of human skin oils. (Wikipedia) De novo biosynthesis of triglycerides is also known as the phosphatidic acid pathway, and it is mainly associated with the liver and adipose tissue. All membrane-localized enzymes are coloured dark green in the image. First, dihydroxyacetone phosphate (or glycerone phosphate) from glycolysis is used by the cytosolic enzyme glycerol-3-phosphate dehydrogenase [NAD(+)] to synthesize sn-glycerol 3-phosphate. Second, the mitochondrial outer membrane enzyme glycerol-3-phosphate acyltransferase esterifies an acyl-group to the sn-1 position of sn-glycerol 3-phosphate to form 1-acyl-sn-glycerol 3-phosphate (lysophosphatidic acid or LPA). The next three steps are localized to the endoplasmic reticulum membrane. The enzyme 1-acyl-sn-glycerol-3-phosphate acyltransferase converts LPA into phosphatidic acid (1,2-diacyl-sn-glycerol 3-phosphate) by esterifying an acyl-group to the sn-2 position of the glycerol backbone. Next, magnesium-dependent phosphatidate phosphatase catalyzes the conversion of phosphatidic acid into diacylglycerol. Last, the enzyme diacylglycerol O-acyltransferase synthesizes triacylglycerol from diacylglycerol and a fatty acyl-CoA.

Reactions among these elements
1. Dihydroxyacetone phosphate + NADH => Glycerol 3-phosphate + NAD; enzyme: Glycerol-3-phosphate dehydrogenase [NAD(+)], cytoplasmic (Gpd1)
2. Isotetracosanoyl-CoA + Glycerol 3-phosphate => Coenzyme A + LysoPA(i-24:0/0:0); enzyme: Glycerol-3-phosphate acyltransferase (Gpam)
3. LysoPA(i-24:0/0:0) + Anteisotridecanoyl-CoA => Coenzyme A + PA(i-24:0/a-13:0); enzyme: 1-Acyl-sn-glycerol-3-phosphate acyltransferase (Agpat2)
4. PA(i-24:0/a-13:0) + Water => DG(i-24:0/a-13:0/0:0) + Phosphate; enzyme: Phosphatidate phosphatase (Lpin1)
5. DG(i-24:0/a-13:0/0:0) + Lauroyl-CoA => TG(i-24:0/a-13:0/12:0) + Coenzyme A; enzyme: Diacylglycerol O-acyltransferase

Proteins
Glycerol-3-phosphate dehydrogenase [NAD(+)], cytoplasmic (Gpd1, P13707)

Metabolites
Anteisotridecanoyl-CoA; Coenzyme A; DG(i-24:0/a-13:0/0:0); Dihydroxyacetone phosphate; Glycerol 3-phosphate; Hydrogen Ion; Isotetracosanoyl-CoA; Lauroyl-CoA; LysoPA(i-24:0/0:0); NAD; NADH; PA(i-24:0/a-13:0); Phosphate; TG(i-24:0/a-13:0/12:0); Water

References
PMID 3027100, PMID 3755721, PMID 3015943, PMID 1721057, PMID 16682971, PMID 16141072, PMID 9299423, PMID 14656967, PMID 15367102, PMID 11792863, PMID 11138012, PMID 9789033

Pathway: De Novo Triacylglycerol Biosynthesis TG(i-24:0/a-13:0/12:0) (SMP0149708)